Lysine biosynthesis in Blautia sp. 2789STDY5834862 (metagenomic species pangenome msp_1403)
Subsystem of Gut microbiome atlas model msp_1403, a genome-scale metabolic model of Blautia sp. 2789STDY5834862 (metagenomic species pangenome msp_1403). It holds 12 reactions.
The model file names no subsystems; reactions are grouped by the subsystem or pathway that their identifiers have in BiGG, VMH, KEGG or MetaCyc, so a group may be only a fragment of its pathway.

reaction | equation | compartment | EC | gene rule | PMID
rxn00202: 2-Hydroxybutane-1,2,4-tricarboxylate 2-oxoglutarate-lyase | H2O + Acetyl-CoA + 2-Oxoglutarate -> CoA + H+ + Homocitrate | cytosol | 2.3.3.14, 4.1.3.21 | - | -
rxn01972: N6-Acetyl-LL-2,6-diaminoheptanedioate amidohydrolase | H2O + N-acetyl-LL-2,6-diaminopimelate -> Acetate + LL-2,6-Diaminopimelate | cytosol | 3.5.1.47 | - | -
rxn01973: N-Succinyl-LL-2,6-diaminoheptanedioate amidohydrolase | H2O + N-Succinyl-L-2,6-diaminopimelate <-> Succinate + LL-2,6-Diaminopimelate | cytosol | 3.5.1.18 | - | -
rxn01974: LL-2,6-Diaminoheptanedioate 2-epimerase | LL-2,6-Diaminopimelate <-> meso-2,6-Diaminopimelate | cytosol | 5.1.1.7 | - | -
rxn00313: meso-2,6-Diaminoheptanedioate carboxy-lyase | H+ + meso-2,6-Diaminopimelate -> CO2 + L-Lysine | cytosol | 4.1.1.20 | - | -
rxn01991: meso-2,6-diaminoheptanedioate:NADP+ oxidoreductase (deaminating) | H2O + NADP + meso-2,6-Diaminopimelate <-> NADPH + NH3 + H+ + L-2-Amino-6-oxopimelate | cytosol | 1.4.1.16 | - | -
rxn02011: UDP-N-acetylmuramoyl-L-alanyl-D-glutamate:meso-2,6- | ATP + meso-2,6-Diaminopimelate + UDP-N-acetylmuramoyl-L-alanyl-D-glutamate -> ADP + Phosphate + H+ + UDP-N-acetylmuramoyl-L-alanyl-D-gamma-glutamyl-meso-2-6-diaminopimelate | cytosol | 6.3.2.13 | - | -
rxn03164: UDP-N-acetylmuramoyl-L-alanyl-D-glutamyl-meso-2,6- | ATP + Ala-Ala + UDP-N-acetylmuramoyl-L-alanyl-D-gamma-glutamyl-meso-2-6-diaminopimelate -> ADP + Phosphate + H+ + UDP-N-acetylmuramoyl-L-alanyl-D-glutamyl-6-carboxy-L-lysyl-D-alanyl- D-alanine | cytosol | 6.3.2.10, 6.3.2.15 | - | -
rxn07441: LL-2,6-diaminoheptanedioate:2-oxoglutarate aminotransferase | 2-Oxoglutarate + LL-2,6-Diaminopimelate -> H2O + L-Glutamate + H+ + tetrahydrodipicolinate | cytosol | 2.6.1.83 | - | -
rxn03086: Acetyl-L,L-diaminopimelate aminotransferase | 2-Oxoglutarate + N-acetyl-LL-2,6-diaminopimelate <-> L-Glutamate + L-2-Acetamido-6-oxopimelate | cytosol | 2.6.1.- | - | -
rxn03030: Acetyl-CoA:L-2,3,4,5-tetrahydrodipicolinate N2-acetyltransferase | H2O + Acetyl-CoA + tetrahydrodipicolinate <-> CoA + L-2-Acetamido-6-oxopimelate | cytosol | 2.3.1.89 | - | -
rxn02929: 2,3,4,5-Tetrahydrodipicolinate:NADP+ oxidoreductase | NADP + tetrahydrodipicolinate <-> NADPH + H+ + Dihydrodipicolinate | cytosol | 1.3.1.26 | - | -